A KEGG organism pathway
Organism: Phascolarctobacterium succinatutens (Prokaryotes > Bacteria > other Bacillota > Phascolarctobacterium)
Derived from the reference map by orthology, which does not show that the pathway is active here.
Only part of this genome's gene assignments is listed here.

Reactions
- L-Methionine <=> S-Adenosyl-L-methionine. Orthophosphate + Diphosphate + S-Adenosyl-L-methionine <=> ATP + L-Methionine + H2O (R00177, EC 2.5.1.6). Catalysed by S-adenosylmethionine synthetase: metK (M5E81_03780).
- Cobalt-sirohydrochlorin <=> Cobalt-factor III. Cobalt-sirohydrochlorin + S-Adenosyl-L-methionine <=> Cobalt-factor III + S-Adenosyl-L-homocysteine (R05808, EC 2.1.1.151). Catalysed by precorrin-2/cobalt-factor-2 C20-methyltransferase: cobI (M5E81_05930).
- Cobalt-precorrin 5B <=> Cobalt-precorrin 6. Cobalt-precorrin 5B + S-Adenosyl-L-methionine <=> Cobalt-precorrin 6 + S-Adenosyl-L-homocysteine (R07773, EC 2.1.1.195). Catalysed by cobalt-precorrin-5B (C1)-methyltransferase: cbiD (M5E81_05935).
- 2-(Formamido)-N1-(5'-phosphoribosyl)acetamidine <=> Aminoimidazole ribotide. ATP + 2-(Formamido)-N1-(5'-phosphoribosyl)acetamidine <=> ADP + Orthophosphate + Aminoimidazole ribotide (R04208, EC 6.3.3.1). Catalysed by phosphoribosylformylglycinamidine cyclo-ligase: purM (M5E81_09595).
- Precorrin 2 <=> Precorrin 3A. S-Adenosyl-L-methionine + Precorrin 2 <=> S-Adenosyl-L-homocysteine + Precorrin 3A + H+ (R03948, EC 2.1.1.130). Catalysed by precorrin-2/cobalt-factor-2 C20-methyltransferase: cobI.
- L-Glutamate <=> L-Glutamyl-tRNA(Glu). tRNA(Glu) + L-Glutamate + ATP <=> L-Glutamyl-tRNA(Glu) + Diphosphate + AMP (R05578, EC 6.1.1.24). Catalysed by nondiscriminating glutamyl-tRNA synthetase: gltX (M5E81_08620).
- N-Acetyl-L-glutamate <=> N-Acetyl-L-glutamate 5-phosphate. ATP + N-Acetyl-L-glutamate <=> ADP + N-Acetyl-L-glutamate 5-phosphate (R02649, EC 2.7.2.8). Catalysed by acetylglutamate kinase: argB (M5E81_07420).
- 7-Carboxy-7-carbaguanine <=> 7-Cyano-7-carbaguanine. 2 ATP + Ammonia + 7-Carboxy-7-carbaguanine <=> 2 AMP + 2 Diphosphate + 7-Cyano-7-carbaguanine (R09978, EC 6.3.4.20). Catalysed by 7-cyano-7-deazaguanine synthase: queC (M5E81_08020).
- 2-Dehydro-3-deoxy-D-arabino-heptonate 7-phosphate <=> 3-Dehydroquinate. 2-Dehydro-3-deoxy-D-arabino-heptonate 7-phosphate <=> 3-Dehydroquinate + Orthophosphate (R03083, EC 4.2.3.4). Catalysed by 3-dehydroquinate synthase: aroB (M5E81_02250).
- Carbamoyl phosphate <=> L-Citrulline. Carbamoyl phosphate + L-Ornithine <=> Orthophosphate + L-Citrulline (R01398, EC 2.1.3.3). Catalysed by ornithine carbamoyltransferase: argF (M5E81_07410).
- dTDP-glucose <=> dTDP-4-oxo-6-deoxy-D-glucose. dTDP-glucose <=> dTDP-4-oxo-6-deoxy-D-glucose + H2O (R06513, EC 4.2.1.46). Catalysed by dTDP-glucose 4,6-dehydratase: rfbB (M5E81_09145).
- UDP-alpha-D-galactose <=> UDP-glucose. UDP-glucose <=> UDP-alpha-D-galactose (R00291, EC 5.1.3.2). Catalysed by UDP-glucose 4-epimerase: galE (M5E81_03275).
- Glutaminyl-tRNA <=> L-Glutamyl-tRNA(Gln). Glutaminyl-tRNA + L-Glutamate + Orthophosphate + ADP <=> L-Glutamyl-tRNA(Gln) + L-Glutamine + ATP + H2O (R03905, EC 6.3.5.7). Catalysed by aspartyl-tRNA(Asn)/glutamyl-tRNA(Gln) amidotransferase subunit B: gatB (M5E81_11210).
- L-Glutamyl-tRNA(Gln) <=> L-Glutamate. ATP + L-Glutamate + tRNA(Gln) <=> AMP + Diphosphate + L-Glutamyl-tRNA(Gln) (R03651, EC 6.1.1.24). Catalysed by nondiscriminating glutamyl-tRNA synthetase: gltX.

Name of this pathway: Metabolic pathways - Phascolarctobacterium succinatutens
KEGG pathway psuc01100
Class: Pathway map
